Pathway: Biosynthesis of various plant secondary metabolites - Paenibacillus sp. JNUCC32
KEGG pathway pajn00999
Organism: Paenibacillus sp. JNUCC32 (Prokaryotes > Bacteria > Bacilli > Paenibacillus)
Genes are placed on KEGG's reference pathway by orthology. The organism may not use every step.
Only part of this genome's gene assignments is listed here.
Class: Metabolism > Biosynthesis of other secondary metabolites

## Reactions
cis-beta-D-Glucosyl-2-hydroxycinnamate => cis-2-Hydroxycinnamate. cis-beta-D-Glucosyl-2-hydroxycinnamate + H2O <=> cis-2-Hydroxycinnamate + D-Glucose (R04998, EC 3.2.1.21). Catalysed by beta-glucosidase: JNUCC32_27040.
